A2M03 (sirno/niche_expansion_data): Glycine, serine, alanine, and threonine metabolism
Organism: an organism or community that the file does not name
3 reactions and 2 genes.
The model file names no subsystems; reactions are grouped by the subsystem or pathway that their identifiers have in BiGG, VMH, KEGG or MetaCyc, so a group may be only a fragment of its pathway.

1. Glycine C acetyltransferase  irreversible (GLYATi), EC 2.3.1.37
   L-2-Amino-3-oxobutanoate + CoA -> Acetyl-CoA + Glycine  (cytosol)
   Genes: SEED_fig_6666666_304714_peg_3303

2. L-allo-Threonine Aldolase (THRA2i), EC 4.1.2.5
   L-Allo-threonine -> Acetaldehyde + Glycine  (cytosol)
   Genes: SEED_fig_6666666_304714_peg_10

3. Threonine aldolase (THRAi), EC 4.1.2.5
   L-Threonine -> Acetaldehyde + Glycine  (cytosol)
   Genes: SEED_fig_6666666_304714_peg_10